Pathway: Sulfur cycle - Pedobacter sp. KBS0701
KEGG pathway pek01320
Organism: Pedobacter sp. KBS0701 (Prokaryotes > Bacteria > Bacteroidota > Pedobacter)
The steps and any description are KEGG's general ones. This genome's genes are matched to them by orthology.
Class: Pathway map

Assimilatory sulfate reduction, sulfate => H2S (module M00176, partly present):
1) Sulfate => Adenylyl sulfate. ATP + Sulfate <=> Diphosphate + Adenylyl sulfate (R00529, EC 2.7.7.4). Catalysed by sulfate adenylyltransferase subunit 1: FFJ24_004020; sulfate adenylyltransferase subunit 2: cysD (FFJ24_004015).
2) Adenylyl sulfate => 3'-Phosphoadenylyl sulfate. Reaction R00509. No gene is listed for this step.
3) 3'-Phosphoadenylyl sulfate => Sulfite. Thioredoxin + 3'-Phosphoadenylyl sulfate <=> Thioredoxin disulfide + Sulfite + Adenosine 3',5'-bisphosphate (R02021, EC 1.8.4.8). Catalysed by phosphoadenosine phosphosulfate reductase: FFJ24_004010.
4) Sulfite => Hydrogen sulfide. Hydrogen sulfide + 6 Oxidized ferredoxin + 3 H2O <=> Sulfite + 6 Reduced ferredoxin + 6 H+ (R00859, EC 1.8.7.1). Catalysed by sulfite reductase (ferredoxin): FFJ24_003995.

Further reactions:
  Hydrogen sulfide => L-Cysteine. O-Acetyl-L-serine + Hydrogen sulfide <=> L-Cysteine + Acetate (R00897, EC 2.5.1.47). Catalysed by cysteine synthase: FFJ24_014000.

Other genes on the map:
  FFJ24_023105: DoxX family membrane protein [K16937; EC 1.8.5.2]

Modules complete in this genome:
  Cysteine biosynthesis, serine => cysteine (M00021)
